A KEGG organism pathway
Organism: Rhodococcus sp. WMMA185 (Prokaryotes > Bacteria > Actinomycetota > Rhodococcus)
Genes are placed on KEGG's reference pathway by orthology. The organism may not use every step.

Interactions and regulation (reference wiring, genes placed by orthology)
  Key: -> activation, -| inhibition, => induced expression, =| repressed expression, --- binding, -+- dissociation, ..> indirect effect, -/- lost interaction, ... state change.
  BFN03_01250 [narL] => BFN03_05685 [narG]; BFN03_05690 [narH]; BFN03_05695 [narJ]; BFN03_05700 [narI]
  Orthophosphate is linked to BFN03_12735 [senX3] (relation type not given)
  BFN03_12735 [senX3] -> BFN03_12730 [regX3] (phosphorylation)
  BFN03_12730 [regX3] => BFN03_14195 [pstS]; BFN03_12735 [senX3]
  BFN03_01575 [mprB] -> BFN03_01570 [mprA] (phosphorylation)
  BFN03_01570 [mprA] => BFN03_01580 [pepD]
  CO is linked to BFN03_13490 [devS]/BFN03_07980 [devS] (relation type not given)
  BFN03_13490 [devS]/BFN03_07980 [devS] -> BFN03_07975 [devR]/BFN03_13495 [devR] (phosphorylation)
  Nitric oxide is linked to BFN03_13490 [devS]/BFN03_07980 [devS] (relation type not given)
  Oxygen is linked to BFN03_13795 [prrB]/BFN03_00970 [prrB] (relation type not given)
  BFN03_13795 [prrB]/BFN03_00970 [prrB] -> BFN03_00975 [prrA]/BFN03_16990 [prrA] (phosphorylation)
  BFN03_04535 [mtrB] -> BFN03_04530 [mtrA] (phosphorylation)
  BFN03_04530 [mtrA] => BFN03_17980 [dnaA]
  BFN03_05575 [glnD] -> BFN03_05570 [glnB]

Genes
  BFN03_03825: alkaline phosphatase [K01113; EC 3.1.3.1]
  BFN03_02955: alkaline phosphatase [K01113; EC 3.1.3.1]
  BFN03_12735: two-component sensor histidine kinase [K07768; EC 2.7.13.3]
  BFN03_12730: DNA-binding response regulator [K07776]
  BFN03_14195: phosphate ABC transporter substrate-binding protein PstS [K02040]
  BFN03_02785: serine protease [K04771; EC 3.4.21.107]
  BFN03_07515: hypothetical protein [K02259; EC 1.17.99.9]
  BFN03_01575: two-component sensor histidine kinase [K07653; EC 2.7.13.3]
  BFN03_01570: DNA-binding response regulator [K07669]
  BFN03_01580: serine protease [K08372; EC 3.4.21.-]
  BFN03_04535: two-component sensor histidine kinase [K07654; EC 2.7.13.3]
  BFN03_04530: DNA-binding response regulator [K07670]
  BFN03_17980: chromosomal replication initiation protein DnaA [K02313]
  BFN03_13795: two-component sensor histidine kinase [K07655; EC 2.7.13.3]
  BFN03_00970: two-component sensor histidine kinase [K07655; EC 2.7.13.3]
  BFN03_00975: DNA-binding response regulator [K07671]
  BFN03_16990: DNA-binding response regulator [K07671]
  BFN03_11865: iron-binding protein [K11601]
  BFN03_11870: ABC transporter [K11603; EC 7.2.2.5]
  BFN03_11875: hypothetical protein [K11602]
  BFN03_17280: D-alanyl-D-alanine dipeptidase [K08641; EC 3.4.13.22]
  BFN03_05810: citrate lyase subunit beta [K01644; EC 4.1.3.34]
  BFN03_18265: hypothetical protein [K01644; EC 4.1.3.34]
  BFN03_02820: citrate (pro-3S)-lyase [K01644; EC 4.1.3.34]
  BFN03_03365: citrate lyase subunit beta [K01644; EC 4.1.3.34]
  BFN03_02850: malate dehydrogenase [K00027; EC 1.1.1.38]
  BFN03_01250: DNA-binding response regulator [K07684]
  BFN03_05685: nitrate reductase subunit alpha [K00370; EC 1.7.5.1, 1.7.99.-]
  BFN03_05690: nitrate reductase subunit beta [K00371; EC 1.7.5.1, 1.7.99.-]
  BFN03_05700: respiratory nitrate reductase subunit gamma [K00374; EC 1.7.5.1, 1.7.99.-]
  BFN03_05695: nitrate reductase molybdenum cofactor assembly chaperone [K00373]
  BFN03_13490: histidine kinase [K07682; EC 2.7.13.3]
  BFN03_07980: histidine kinase [K07682; EC 2.7.13.3]
  BFN03_07975: DNA-binding response regulator [K07695]
  BFN03_13495: DNA-binding response regulator [K07695]
  BFN03_16020: secretion protein F [K12510]
  BFN03_05575: [protein-PII] uridylyltransferase [K00990; EC 2.7.7.59]
  BFN03_05570: transcriptional regulator [K04751]
  BFN03_10035: glutamine synthetase [K01915; EC 6.3.1.2]
  BFN03_11895: glutamine synthetase [K01915; EC 6.3.1.2]
  BFN03_14710: acetyl-CoA acetyltransferase [K00626; EC 2.3.1.9]
  BFN03_14730: acetyl-CoA acetyltransferase [K00626; EC 2.3.1.9]
  BFN03_17480: acetyl-CoA acetyltransferase [K00626; EC 2.3.1.9]
  BFN03_15040: acetyl-CoA acetyltransferase [K00626; EC 2.3.1.9]
  BFN03_02075: acetyl-CoA acetyltransferase [K00626; EC 2.3.1.9]
  BFN03_10700: acetyl-CoA acetyltransferase [K00626; EC 2.3.1.9]
  BFN03_00805: acetyl-CoA acetyltransferase [K00626; EC 2.3.1.9]
  BFN03_03375: acetyl-CoA acetyltransferase [K00626; EC 2.3.1.9]
  BFN03_14360: C4-dicarboxylate transporter DctA [K11103]
  BFN03_16110: Crp/Fnr family transcriptional regulator [K10914]
  BFN03_06565: glutaminase A [K01425; EC 3.5.1.2]
  BFN03_14255: cytochrome BD ubiquinol oxidase subunit I [K00425; EC 7.1.1.7]
  BFN03_14250: cytochrome d ubiquinol oxidase subunit II [K00426; EC 7.1.1.7]
  BFN03_10130: protein tyrosine phosphatase [K25307; EC 3.1.3.48]
  BFN03_01145: protein tyrosine phosphatase [K25307; EC 3.1.3.48]

This pathway is Two-component system - Rhodococcus sp. WMMA185.
KEGG pathway rhw02020
Class: Environmental Information Processing > Signal transduction
